filtered-Reactions.tbl (DriesClose/Validation-PaRMMoSaHN): L-lactaldehyde degradation (anaerobic)
Organism: an organism or community that the file does not name
4 reactions and 4 genes.

1. 1,2-Ethanediol:NAD+ oxidoreductase (rxn01305_c0), EC 1.1.1.77
   NAD + 1,2-Ethanediol <=> H+ + NADH + Glycolaldehyde  (cytosol)
   Genes: EGBHEG_02120 or EGBHEG_09470 or EGBHEG_22150 or EGBHEG_23635
   KEGG R01781; MetaNetX MNXR107167

2. Propane-1,2-diol:NAD+ oxidoreductase (rxn01615_c0), EC 1.1.1.77
   NAD + 1,2-Propanediol <=> H+ + NADH + L-Lactaldehyde  (cytosol)
   Genes: EGBHEG_02120 or EGBHEG_09470 or EGBHEG_22150 or EGBHEG_23635
   KEGG R02257; MetaNetX MNXR107413

3. (S)-Propane-1,2-diol:NAD+ oxidoreductase (rxn15317_c0), EC 1.1.1.77
   NAD + (2S)-propane-1,2-diol <=> H+ + NADH + L-Lactaldehyde  (cytosol)
   Genes: EGBHEG_02120 or EGBHEG_09470 or EGBHEG_22150 or EGBHEG_23635

4. (R)-Propane-1,2-diol:NAD+ oxidoreductase (rxn02209_c0), EC 1.1.1.77
   NAD + (R)-1,2-Propanediol <=> H+ + NADH + D-Lactaldehyde  (cytosol)
   Genes: EGBHEG_02120 or EGBHEG_09470 or EGBHEG_22150 or EGBHEG_23635
   KEGG R03080; MetaNetX MNXR95713